Lipoic acid metabolism in Homo sapiens
Subsystem of Generic genome-scale metabolic model of Homo sapiens (QuantitativeBiology/ai-hackathon-humangem), a genome-scale metabolic model of Homo sapiens. It holds 5 reactions and 11 genes.

1. dihydrolipoamide dehydrogenase (lipoic acid), EC 1.8.1.4
   H+ + lipoic acid + NADH <=> dihydrolipoate + NAD+  (cytosol)
   Genes: DLD

2. protein N6-(dihydrolipoyl)lysine:NAD+ oxidoreductase, EC 1.8.1.4
   [protein]-N6-(lipoyl)lysine + H+ + NADH <=> [protein]-N6-(dihydrolipoyl)lysine + NAD+  (mitochondria)
   Genes: DLD

3. lipoyl transfer from H protein to E2 (LIPT1), EC 2.3.1.200
   [protein]-N6-(lipoyl)lysine + NH3 => lipoamide + [glycine cleavage system H protein]-L-lysine  (mitochondria)
   Genes: LIPT1
   Evidence: PMID 29987032

4. octanoyl-[acp]:protein N6-octanoyltransferase, EC 2.3.1.181
   octanoyl-[ACP] + [glycine cleavage system H protein]-L-lysine => [protein]-N6-(octanoyl)lysine + mitoACP  (mitochondria)
   Genes: NDUFAB1 and GCSH and LIPT2
   Evidence: PMID 24777537, 28757203

5. lipoyl synthase, EC 2.8.1.8
   [protein]-N6-(octanoyl)lysine + 3 H+ + NADPH + 2 SAM + 4Fe4S iron-sulfur cluster => [protein]-N6-(dihydrolipoyl)lysine + 2 5-deoxyadenosine + 4 Fe2+ + 2 H2S + 2 methionine + NADP+  (mitochondria)
   Genes: (LIAS and FDX1 and GCSH and FDXR and ISCA1) or (LIAS and FDX1 and GCSH and FDXR and ISCA2) or (LIAS and FDX1 and GCSH and FDXR and NFU1)
   Evidence: PMID 24777537, 31493409, 36281303, 37453661